FNEB6-bin-6 (celawson87/reverseEcology): Geraniol degradation
Organism: an organism or community that the file does not name
4 reactions and 2 genes.
The model file names no subsystems; reactions are grouped by the subsystem or pathway that their identifiers have in BiGG, VMH, KEGG or MetaCyc, so a group may be only a fragment of its pathway.

reaction | equation | compartment | EC | gene rule | PMID
rxn07875_c: rxn07875 | H2O + NAD + Geranial ⇌ NADH + 2 H+ + Geranic acid | cytosol | 1.2.1.-, 1.2.1.86 | FNEB6-bin-6_CDS_6342 | -
rxn07876_c: rxn07876 | H2O + NAD + (R)-(+)-Citronellal ⇌ NADH + 2 H+ + Citronellate | cytosol | 1.2.1.- | FNEB6-bin-6_CDS_6342 | -
rxn07885_c: rxn07885 | H2O + NAD + (S)-(-)-Citronellal ⇌ NADH + 2 H+ + Citronellate | cytosol | 1.2.1.- | FNEB6-bin-6_CDS_6342 | -
rxn07883_c: 3-hydroxy-5-methylhex-4-enoyl-CoA:NAD+ oxidoreductase | NAD + 3-Hydroxy-5-methylhex-4-enoyl-CoA ⇌ NADH + H+ + 5-Methyl-3-oxo-4-hexenoyl-CoA | cytosol | 1.1.1.35 | FNEB6-bin-6_CDS_6387 | -